Cardiolipin Biosynthesis CL(a-13:0/i-13:0/i-21:0/i-15:0)[rac] (PW493491)

Organism: Mus musculus
Category: Metabolic
Propagated by homology from PW387499

Reactions among these elements
1. Dihydroxyacetone phosphate + NADH => Glycerol 3-phosphate + NAD; catalysed by Glycerol-3-phosphate dehydrogenase [NAD(+)], cytoplasmic (Gpd1)
2. Anteisotridecanoyl-CoA + Glycerol 3-phosphate => Coenzyme A + LysoPA(a-13:0/0:0); catalysed by Glycerol-3-phosphate acyltransferase
3. LysoPA(a-13:0/0:0) + Isotridecanoyl-CoA => PA(a-13:0/i-13:0) + Coenzyme A; catalysed by 1-Acyl-sn-glycerol-3-phosphate acyltransferase epsilon
4. Cytidine triphosphate + PA(a-13:0/i-13:0) => Pyrophosphate + CDP-DG(a-13:0/i-13:0); catalysed by Phosphatidate cytidylyltransferase 2
5. CDP-DG(a-13:0/i-13:0) + Glycerol 3-phosphate => PGP(a-13:0/i-13:0) + Cytidine monophosphate; catalysed by CDP-diacylglycerol--glycerol-3-phosphate 3-phosphatidyltransferase, mitochondrial

Proteins
Glycerol-3-phosphate dehydrogenase [NAD(+)], cytoplasmic (Gpd1, P13707); Glycerol-3-phosphate dehydrogenase [NAD(+)], cytoplasmic (Gpd1, Q5DTS5); 1-Acyl-sn-glycerol-3-phosphate acyltransferase epsilon (Agpat5, Q9D1E8); 1-acyl-sn-glycerol-3-phosphate acyltransferase epsilon (Agpat5, Q8CGN6); Phosphatidate cytidylyltransferase 2 (Cds2, Q99L43); Phosphatidate cytidylyltransferase 2 (Cds2, Q6NSU1); CDP-diacylglycerol--glycerol-3-phosphate 3-phosphatidyltransferase, mitochondrial (Pgs1, Q8BHF7); CDP-diacylglycerol--glycerol-3-phosphate 3-phosphatidyltransferase, mitochondrial (Pgs1, Q8R4R7); Phosphatidylglycerophosphatase and protein-tyrosine phosphatase 1 (Ptpmt1, Q66GT5); Phosphatidylglycerophosphatase and protein-tyrosine phosphatase 1 (Ptpmt1, Q9D622); Glycerol-3-phosphate acyltransferase; Cardiolipin synthase

Genes in the diagram
Gpam, Crls1

Metabolites
Anteisotridecanoyl-CoA; CDP-DG(a-13:0/i-13:0); CDP-DG(i-21:0/i-15:0); Coenzyme A; Cytidine monophosphate; Cytidine triphosphate; Dihydroxyacetone phosphate; Glycerol 3-phosphate; Hydrogen Ion; Isotridecanoyl-CoA; LysoPA(a-13:0/0:0); NAD; NADH; PA(a-13:0/i-13:0); PG(16:0/16:0); PGP(a-13:0/i-13:0); Phosphate; Pyrophosphate; Water

Description
Cardiolipin (CL) is an important component of the inner mitochondrial membrane where it constitutes about 20% of the total lipid composition. It is essential for the optimal function of numerous enzymes that are involved in mitochondrial energy metabolism (Wikipedia). Cardiolipin biosynthesis occurs mainly in the mitochondria, but there also exists an alternative synthesis route for CDP-diacylglycerol that takes place in the endoplasmic reticulum. This second route may supplement this pathway. All membrane-localized enzymes are coloured dark green in the image. First, dihydroxyacetone phosphate (or glycerone phosphate) from glycolysis is used by the cytosolic enzyme glycerol-3-phosphate dehydrogenase [NAD(+)] to synthesize sn-glycerol 3-phosphate. Second, the mitochondrial outer membrane enzyme glycerol-3-phosphate acyltransferase esterifies an acyl-group to the sn-1 position of sn-glycerol 3-phosphate to form 1-acyl-sn-glycerol 3-phosphate (lysophosphatidic acid or LPA). Third, the enzyme 1-acyl-sn-glycerol-3-phosphate acyltransferase converts LPA into phosphatidic acid (PA or 1,2-diacyl-sn-glycerol 3-phosphate) by esterifying an acyl-group to the sn-2 position of the glycerol backbone. PA is then transferred to the inner mitochondrial membrane to continue cardiolipin synthesis. Fourth, magnesium-dependent phosphatidate cytidylyltransferase catalyzes the conversion of PA into CDP-diacylglycerol. Fifth, CDP-diacylglycerol--glycerol-3-phosphate 3-phosphatidyltransferase synthesizes phosphatidylglycerophosphate (PGP). Sixth, phosphatidylglycerophosphatase and protein-tyrosine phosphatase dephosphorylates PGP to form phosphatidylglycerol (PG). Last, cardiolipin synthase catalyzes the synthesis of cardiolipin by transferring a phosphatidyl group from a second CDP-diacylglycerol to PG. It requires a divalent metal cation cofactor.